AGORA2 Klebsiella pneumoniae subsp pneumoniae Ecl8: Tyrosine metabolism
Organism: Klebsiella pneumoniae subsp pneumoniae Ecl8
22 reactions and 59 genes.
Reactions are grouped by the subsystem they have in other AGORA2 strains.

reaction | equation | compartment | EC | gene rule | PMID
34DHOXPEGOX: 3, 4-Dihydroxyphenylethyleneglycol:NAD+ Oxidoreductase | 3,4-Dihydroxymandelaldehyde + H+ + NADH ⇌ 3,4-Dihydroxyphenylethyleneglycol + NAD+ | cytoplasm | 1.1.1.1 | WP_004190773.1 or WP_009307654.1 or BN373_RS12615 or WP_004224721.1 or BN373_RS22975 or BN373_RS26375 or BN373_RS25315 or WP_004151585.1 or BN373_RS02520 or WP_004178400.1 or BN373_RS13715 or BN373_RS01725 or BN373_RS10870 or WP_004900746.1 or WP_004901183.1 | -
3HPHACOX: 3-Hydroxyphenylacetate,NADH:oxygen oxidoreductase (3-hydroxylating) | 3-Hydroxyphenylacetate + H+ + NADH + O2 → (3,4-dihydroxyphenyl)acetate + H2O + NAD+ | cytoplasm | 1.14.13.3 | WP_002887467.1 or BN373_RS22490 | -
DHPDO: 3,4-dihydroxyphenylacetate 2,3-dioxygenase | (3,4-dihydroxyphenyl)acetate + O2 → 5-Carboxymethyl-2-hydroxymuconate semialdehyde + H+ | cytoplasm | 1.13.11.15 | BN373_RS22460 or WP_004222457.1 or BN373_RS22460 or WP_004222457.1 | -
4C2HM6SADH: 4 carboxy 2 hydroxymuconate 6 semialdehyde dehydrogenase | 5-Carboxymethyl-2-hydroxymuconate semialdehyde + H2O + NAD+ → 5-Carboxymethyl-2-hydroxymuconate + 2 H+ + NADH | cytoplasm | 1.1.1.312 | BN373_RS22455 or WP_004222460.1 | -
5CM2HMUDI: 5 carboxymethyl 2 hydroxymuconate delta isomerase | 5-Carboxymethyl-2-hydroxymuconate ⇌ 5-Carboxy-2-oxohept-3-enedioate | cytoplasm | 5.3.3.10 | BN373_RS22465 | -
5C2O3EDDC: 5 carboxy 2 oxohept 3 enedioate decarboxylation | 5-Carboxy-2-oxohept-3-enedioate + H+ → 2-Hydroxyhepta-2-4-dienedioate + CO2 | cytoplasm | 4.1.1.68 | BN373_RS22450 or BN373_RS22445 | -
HHDDI: 2-hydroxyhepta-2,4-diene-1,7-dioate isomerase | 2-Hydroxyhepta-2-4-dienedioate ⇌ 2-Oxohept-3-ene-1,7-dioate | cytoplasm | 4.1.1.68 | BN373_RS22450 or WP_004177534.1 or WP_004146085.1 or BN373_RS22445 | -
OHEDH: 2-oxo-hept-3-ene-1,7-dioate hydratase | 2-Oxohept-3-ene-1,7-dioate + H2O → 2,4-Dihydroxyhept-2-enedioate | cytoplasm | 4.2.1.- | BN373_RS22470 or WP_004222453.1 | -
DHEDAA: 2,4-dihydroxyhept-2-ene-1,7-dioic acid aldolase | 2,4-Dihydroxyhept-2-enedioate → Pyruvate + Succinic semialdehyde | cytoplasm | 4.1.2.52 | BN373_RS22475 | -
DCT: Dopachrome Tautomerase | L-dopachromate ⇌ 5,6-dihydroxyindole-2-carboxylate | cytoplasm | 5.3.3.12 | BN373_RS01610 | -
L_AROND: Arogenate dehydrogenase (NAD+) | L-Arogenate + NAD+ ⇌ CO2 + NADH + L-tyrosine | cytoplasm | 1.3.1.43 | 1226680.3.3632_10_23.peg | -
2IMZS: 2-iminoacetate synthase | S-Adenosyl-L-methionine + NADPH + L-tyrosine ⇌ 5-Deoxyadenosine + H+ + Iminoglycine + L-methionine + NADP+ + p-Cresol | cytoplasm | - | 1226680.3.5085.peg | -
TYRTA: Tyrosine Transaminase | 2-Oxoglutarate + L-tyrosine ⇌ 3-(4-hydroxyphenyl)pyruvate + L-glutamate | cytoplasm | 2.6.1.1, 2.6.1.5, 2.6.1.57, 2.6.1.9 | 1226680.3.1166_21.peg or 1226680.3.1167_21.peg or 1226680.3.1591_21.peg or 1226680.3.2017_21.peg or 1226680.3.2021_16.peg or 1226680.3.2551_21.peg or 1226680.3.3135_20.peg or 1226680.3.3696_21.peg or 1226680.3.392_21.peg or 1226680.3.52_16.peg or 1226680.3.5234_21.peg or 1226680.3.779_21.peg or 1226680.3.932_21.peg or 1226680.3.950_21.peg | -
34HPPOR: 4-Hydroxyphenylpyruvate:Oxygen Oxidoreductase | 3-(4-hydroxyphenyl)pyruvate + O2 → CO2 + homogentisate | cytoplasm | 1.13.11.27 | BN373_RS11260 or WP_004148702.1 or BN373_RS11260 or WP_004148702.1 | -
34HPPORdc: 4-Hydroxyphenylpyruvate:oxygen oxidoreductase (decarboxylating) | 2 3-(4-hydroxyphenyl)pyruvate + O2 → 2 4-hydroxyphenylacetate + 2 CO2 | cytoplasm | - | WP_004176700.1 | -
4HP34DHPD: 4-hydroxyphenylacetate,nadh[c]:oxygen oxidoreductase (3-hydroxylating) | 4-hydroxyphenylacetate + H+ + NADH + O2 → (3,4-dihydroxyphenyl)acetate + H2O + NAD+ | cytoplasm | 1.14.13.3 | BN373_RS22490 or WP_002887467.1 | -
MPTI: 3-Maleylpyruvate cis-trans-isomerase | Maleylpyruvate ⇌ 3-Fumarylpyruvate | cytoplasm | - | WP_002920140.1 or WP_004223019.1 | -
PPND: prephenate dehydrogenase | NAD+ + Prephenate → 3-(4-hydroxyphenyl)pyruvate + CO2 + NADH | cytoplasm | 1.3.1.12 | 1226680.3.3632_10_23.peg | -
PPND2: PrephenateNADP+ oxidoreductase(decarboxylating) | NADP+ + Prephenate → 3-(4-hydroxyphenyl)pyruvate + CO2 + NADPH | cytoplasm | 1.3.1.13 | BN373_RS07100 | -
PTPT: ATP:[protein]-L-tyrosine O-phosphotransferase (receptor-type) | ATP + H+ + Protein tyrosine ⇌ Protein Tyrosine Phosphate + ADP | cytoplasm | - | WP_002917727.1 or WP_004141189.1 or WP_004222643.1 or WP_004900724.1 or WP_004176040.1 | -
RE2124C: Catechol O-Methyltransferase | S-Adenosyl-L-methionine + Tyramine → N-methyltyraminium + S-Adenosyl-L-homocysteine + H+ | cytoplasm | 2.1.1.6 | BN373_RS05850 | -
TYROXDAc: Tyramine:Oxygen Oxidoreductase (Deaminating) (Flavin-Containing) (Cytosol) | H2O + O2 + Tyramine → (4-hydroxyphenyl)acetaldehyde + Hydrogen peroxide + Ammonium | cytoplasm | 1.4.3.21, 1.4.3.4, 1.4.9.2, 1.4.99.4 | BN373_RS14555 | -

Genes: 1226680.3.5085.peg, WP_004190773.1, WP_009307654.1, BN373_RS12615, WP_004224721.1, BN373_RS22975, BN373_RS26375, BN373_RS25315, WP_004151585.1, BN373_RS02520, WP_004178400.1, BN373_RS13715, BN373_RS01725, BN373_RS10870, WP_004900746.1, WP_004901183.1, BN373_RS11260, WP_004148702.1, WP_004176700.1, WP_002887467.1, BN373_RS22490, BN373_RS22455, WP_004222460.1, BN373_RS22450, BN373_RS22445, BN373_RS22465, BN373_RS01610, BN373_RS22475, BN373_RS22460, WP_004222457.1, WP_004177534.1, WP_004146085.1, 1226680.3.3632_10_23.peg, WP_002920140.1, WP_004223019.1, BN373_RS22470, WP_004222453.1, BN373_RS07100, WP_002917727.1, WP_004141189.1, WP_004222643.1, WP_004900724.1, WP_004176040.1, BN373_RS05850, BN373_RS14555, 1226680.3.1166_21.peg, 1226680.3.1167_21.peg, 1226680.3.1591_21.peg, 1226680.3.2017_21.peg, 1226680.3.2021_16.peg, 1226680.3.2551_21.peg, 1226680.3.3135_20.peg, 1226680.3.3696_21.peg, 1226680.3.392_21.peg, 1226680.3.52_16.peg, 1226680.3.5234_21.peg, 1226680.3.779_21.peg, 1226680.3.932_21.peg, 1226680.3.950_21.peg